KBase model GCF_000266885.1: Biotin metabolism
Organism: Turneriella parva DSM 21527
3 reactions and 4 genes.
The model file names no subsystems; reactions are grouped by the subsystem or pathway that their identifiers have in BiGG, VMH, KEGG or MetaCyc, so a group may be only a fragment of its pathway.

1. 6-Carboxyhexanoyl-CoA:L-alanine C-carboxyhexanoyltransferase (decarboxylating) (rxn02297_c0), EC 2.3.1.47
   L-Alanine + H+ + Pimeloyl-CoA => CoA + CO2 + 8-Amino-7-oxononanoate  (cytosol)
   Genes: TURPA_RS03310 and TURPA_RS18620

2. S-Adenosyl-L-methionine:8-amino-7-oxononanoate aminotransferase (rxn02312_c0), EC 2.6.1.62
   S-Adenosyl-L-methionine + 8-Amino-7-oxononanoate <=> 7-8-Diaminononanoate + S-Adenosyl-4-methylthio-2-oxobutanoate  (cytosol)
   Genes: TURPA_RS18610

3. 7,8-Diaminononanoate:carbon-dioxide cyclo-ligase (rxn02277_c0), EC 6.3.3.3
   ATP + CO2 + 7-8-Diaminononanoate => ADP + Phosphate + 3 H+ + Dethiobiotin  (cytosol)
   Genes: TURPA_RS18615